Pentose and glucuronate interconversions in Parabacteroides distasonis ATCC 8503
Subsystem of Parabacteroides distasonis ATCC 8503 (maitevs/proyecto_redes), a genome-scale metabolic model of Parabacteroides distasonis ATCC 8503. It holds 3 reactions and 13 genes.
The model file names no subsystems; reactions are grouped by the subsystem or pathway that their identifiers have in BiGG, VMH, KEGG or MetaCyc, so a group may be only a fragment of its pathway.

1. L-ribulose-5-phosphate 3-epimerase (RB5PE)
   L-Ribulose 5-phosphate <-> L-Xylulose 5-phosphate  (cytosol)
   Genes: 435591_13_1332_38_peg or 435591_13_1687_38_peg

2. Rhamnulokinase (RMK2)
   ATP-energy + L-xylulose <-> ADP + H+ + L-Xylulose 1-phosphate  (cytosol)
   Genes: 435591_18_peg_1350

3. UDPglucoseNAD+ oxidoreductase (UDPGDr)
   H2O + 2 NAD+ + UDPglucose <-> 3 H+ + 2 NADH + UDP-D-glucuronate  (cytosol)
   Genes: 435591_18_peg_438 or 435591_18_peg_25 or 435591_18_peg_2257 or 435591_18_peg_1493 or 435591_18_peg_3286 or 435591_18_peg_1613 or 435591_18_peg_23 or 435591_18_peg_2253 or 435591_18_peg_3898 or 435591_18_peg_1335